Lysine metabolism in Staphylococcus aureus M1533
Subsystem of AGORA2 Staphylococcus aureus M1533, a genome-scale metabolic model of Staphylococcus aureus M1533, version 2.01. It holds 8 reactions and 8 genes.

reaction | equation | compartment | EC | gene rule | PMID
4HTHDS: 4-hydroxy-tetrahydrodipicolinate synthase | L-Aspartate 4-semialdehyde + Pyruvate ⇌ 4-hydroxy-tetrahydrodipicolinate + H2O + H+ | cytosol | - | 1158501.3.895.peg | -
4HTHDR: 4-hydroxy-tetrahydrodipicolinate reductase | 4-hydroxy-tetrahydrodipicolinate + H+ + NADH ⇌ H2O + NAD+ + 2,3,4,5-Tetrahydrodipicolinate | cytosol | - | 1158501.3.896.peg | -
26DAPLLATi: L,L-diaminopimelate aminotransferase (irreversible) | L-glutamate + H2O + H+ + 2,3,4,5-Tetrahydrodipicolinate → LL-2,6-Diaminoheptanedioate + 2-Oxoglutarate | cytosol | - | 1158501.3.897.peg | -
DAPE: diaminopimelate epimerase | LL-2,6-Diaminoheptanedioate ⇌ meso-2,6-Diaminoheptanedioate | cytosol | 5.1.1.7 | UEI_RS08520 | -
DAPDC: diaminopimelate decarboxylase | meso-2,6-Diaminoheptanedioate + H+ → CO2 + L-lysine | cytosol | 4.1.1.20 | 1158501.3.1180_21.peg | -
LYSDC: lysine decarboxylase | H+ + L-lysine → 1,5-Diaminopentane + CO2 | cytosol | 4.1.1.18 | UEI_RS04035 | -
ACEDIPIT: Acetyl-L,L-diaminopimelate aminotransferase | 2-Oxoglutarate + N6-Acetyl-LL-2,6-diaminoheptanedioate ⇌ N Acetyl L 2 amino 6 oxopimelate + L-glutamate | cytosol | 2.6.1.- | 1158501.3.898.peg | -
DAPDAi: N-acetyl-L,L-diaminopimelate deacetylase irreversible | H2O + N6-Acetyl-LL-2,6-diaminoheptanedioate → LL-2,6-Diaminoheptanedioate + Acetate | cytosol | - | 1158501.3.899_18.peg | -

Genes: 1158501.3.897.peg, 1158501.3.896.peg, 1158501.3.895.peg, 1158501.3.898.peg, 1158501.3.899_18.peg, 1158501.3.1180_21.peg, UEI_RS08520, UEI_RS04035